Alistipes onderdonkii DSM 19147 (Venkateshwaran-32/microbiome_butyrate_production_research-): Others
Organism: Alistipes onderdonkii WAL 8169 = DSM 19147
3 reactions and 3 genes.

reaction | equation | compartment | EC | gene rule | PMID
oxamate transcarbamoylase | Oxalureate + hydrogenphosphate => Carbamoyl phosphate + Oxamate | cytoplasm | 2.1.3.5 | g.29550.CDS.1931 | -
NADPH protein-disulfide oxidoreductase | Nicotinamide adenine dinucleotide phosphate + Protein dithiol <=> proton + Nicotinamide adenine dinucleotide phosphate - reduced + Protein disulfide | cytoplasm | - | g.29550.CDS.1476 | -
Peptide-methionine thioredoxin-disulfide S-oxidoreductase | Water + Peptide-L-methionine + Oxidized thioredoxin <=> Peptide-L-methionine (R)-S-oxide + Reduced thioredoxin | cytoplasm | - | g.29550.CDS.2811 | -

Genes: g.29550.CDS.1931, g.29550.CDS.1476, g.29550.CDS.2811